Exchange and demand reactions in an organism or community that the file does not name
Subsystem of SRR9275181.asm1 (Gibbons-Lab/2021_microbiome_course_data), a genome-scale metabolic model of an organism or community that the file does not name. It holds 265 reactions.

Boundary reactions, cytosol, leaves the system: P-Cresol; Aminoacetaldehyde; S-Adenosyl-4-methylthio-2-oxobutanoate; Siroheme.

Boundary reactions, extracellular space, both ways: (S)-Propane-1,2-diol; 2',3'-Cyclic AMP; 2',3'-Cyclic CMP; 2',3'-Cyclic GMP; 2',3'-Cyclic UMP; 2,5-diketo-D-gluconate; 2-Aminoethylphosphonate; 2-Dehydro-D-gluconate; N 2 methyl 3 5 dinitrophenyl 4 methyl 3 5 dinitroaniline; 2 methylpropanoic acid; 2-Phosphoglycolate; N N bis 3 5 dinitrotolyl amine; 3 AMP; 3 CMP; 3-Methylbutanoic acid; 3 methylbutanoic acid; 3 UMP; 4-Aminobutanoate; 4-Amino-5-hydroxymethyl-2-methylpyrimidine; 4-Hydroxy-benzyl alcohol; Trans 4 Hydroxy L proline; 4 Oxopentanoate; 5'-deoxyribose; 5-Methylcytosine; L-alanine-D-glutamate-meso-2,6-diaminoheptanedioate; L-alanine-D-glutamate; L-alanine-L-glutamate; Alpha L Arabinan; L-Cysteate; 3 hydroxyheptanoic acid; 3 Hydroxy 7 phenylheptanoic acid; 3 Hydroxy 6 phenylhexanoic acid; 3 Hydroxy 8 phenyloctanoic acid; 3 Hydroxy 5 phenylpentanoic acic; 3 Hydroxypentanoic acid; 4-aminobenzoate-glutamate; Acetaldehyde; N-Acetyl-D-glucosamine; N-Acetyl-L-glutamate; N-Acetylneuraminate; R Acetoin; Acetamide; Ala L asp L; Ala L glu L; Ala-L-Thr-L; D-Alanine; L-Alanine; Ala-Gln; Ala-His; Ala-Leu; L-alanylglycine; Alginate 5 units of D mannuronate completelly acetylated; Allantoin; N-Acetyl-D-glucosamine(anhydrous)N-Acetylmuramic acid; D Arabinose; L-Arabinose; Alpha-L-Arabinan (3 subunits); L-Arginine; L-Asparagine; L-Aspartate; Biotin; Butyrate (n-C4:0); Benzoate; Calcium; L-Carnosine; Cellobiose; Cys Gly; Choline; Choline sulfate; Citrate; Chloride; Carboxymycobactin T (R=8 carbon, final carbon is carboxyl group); CO2; Carbon monoxide; Co2+; L-Carnitine; Copper; L-Cysteine; 2,3-dihydroxybenzoate; DAMP; Decanoate (n-C10:0); DCMP; DGMP; 4,5-dihydroxy-2,3-pentanedione; DIMP C10H12N4O7P; Deoxyribose; DTMP; DUMP; 1-deoxy-D-xylulose; Enterochelin; Ethanolamine; Formaldehyde; Fe2+; Iron (Fe3+); Fe(III)dicitrate; 2-3-dihydroxybenzoylserine trimer-Fe-III; Ferrypyoverdine P putida KT2440 specific; Fe-enterobactin; Folate; D-Fructose; L-Fucose; Fumarate; Sn-Glycero-3-phosphocholine; Glycerophosphoglycerol; Sn-Glycero-3-phospho-1-inositol; Glycerophosphoserine; Beta D-Galactose; D-Galactose; D-Galactarate; D Galactarate; Galactitol; D-Galacturonate; Glycolaldehyde; D-Glucose; D-Glucuronate; L-Glutamine; L-Glutamate; Beta-1,3/1,4-glucan (Barley, n=4, Glc beta1->3,4 Glc); Beta-1,3/1,4-glucan (Barley, n=6, Glc beta1->3,4 Glc); Gly asn L; Gly asp L; Gly-Cys; Glycine; Gly-Gln; Gly glu L; Gly-Leu; Gly-Met; Gly-Phe; Gly pro L C7H12N2O3; Gly-Tyr; Glycine betaine; Glycerol 2-phosphate; Glycerol 3-phosphate; Glycerol; Glycolate; Glycine-glycine-glutamine tripeptide; Reduced glutathione; Guanine; Hydrogen; H2O; Hydrogen sulfide; H+; Hydroxylamine; Bicarbonate; L-Histidine; Heptanoate; Hexanoate (n-C6:0); Isobutanol; L-Isoleucine; Indole.

Boundary reactions, extracellular space, both ways: Myo-Inositol; Iron bound extracellular staphyloferrin A; Iron bound extracellular staphyloferrin B; Potassium; L-Lactate; Lactose; L-Leucine; Laminaribiose; L-Lysine; Lysine-glutamine-glycine tripeptide; L-Lyxose; M-Xylene; D-Malate; L-Malate; Maltose; Maltohexaose; D-Mannose; 2(alpha-D-Mannosyl)-D-glycerate; Mannotetraose; Methanol; Met L ala L C8H16N2O3S; D-Methionine; L-Methionine; 1-O-methyl-Beta-D-glucuronate; L methionine R oxide; L Methionine S oxide; L-methionine-R-sulfoxide; L-Methionine Sulfoxide; Magnesium; Manganese; Molybdate; Methanesulfonate; Nitrogen; Ammonium; Nitrite; Nitrate; Nitric oxide; O2; Octanoate (n-C8:0); Ornithine; Oxalate; P-methyltoluene; Phenylacetaldehyde; Phenylethyl alcohol; Phenethylamine; L-Phenylalanine; 7 Phenylheptanoic acid; 6 Phenylhexanoic acid; Protoheme; 8 Phenyloctanoic acid; 5 phenylvaleric acid; Phosphate; Pimelate; Propanoyl phosphate; Diphosphate; L-Proline; L-Prolinylglycine; O-Phospho-L-serine; Pentanoate; Putrescine; Pyoverdine P putida specific; Alpha-D-Ribose 5-phosphate; Raffinose; D-Ribose; Riboflavin C17H20N4O6; L-Rhamnose; Sulfur; Salicylate; Salmochelin-S2-Fe-III; Salmochelin-S4; Salmochelin-S4-Fe-III; Salmochelin-SX; D-Sorbitol; Selenate; D-Serine; L-Serine; Serine-glutamine-glycine tripeptide; Siroheme; Selenite; Sulfite; Sulfate; Spermidine; Staphyloferrin A; Staphyloferrin B; Succinate; Sucrose; D-tartrate; Taurine; Thiamin; L-Threonine; L-Threonine O-3-phosphate; Thymine; 2 4 6 Trinitrotoluene; Toluene; Trehalose; L-Tryptophan; Thiosulfate; L-Tyrosine; Undecaprenyl diphosphate; Undecaprenyl phosphate; UDPglucose; Uracil; Urea; L-Valine; Xanthosine 5'-phosphate; Xylotriose; D-Xylose; Xylan (4 backbone units, 1 glcur side chain); Xylan (8 backbone units, 2 glcur side chain); Xylobiose; Zinc.